sucrose biosynthesis I (from photosynthesis) in an organism or community that the file does not name
Subsystem of output_orthofinder_from_HS (PaulineGHG/aucomana), a genome-scale metabolic model of an organism or community that the file does not name. It holds 5 reactions and 11 genes.

- β-D-fructose 1,6-bisphosphate <-> glycerone phosphate + D-glyceraldehyde 3-phosphate in the cytosol. fructose-bisphosphate aldolase, class II family, encoded by (SF2910) or (SF2159) or (SF1450).
- D-glyceraldehyde 3-phosphate + phosphate + NAD+ <-> 3-phospho-D-glyceroyl phosphate + NADH + H+ in the cytosol. glyceraldehyde-3-phosphate dehydrogenase (phosphorylating), encoded by (SF1795) or (SF1444).
- 3-phospho-D-glycerate + ATP <-> 3-phospho-D-glyceroyl phosphate + ADP in the cytosol. phosphoglycerate kinase, encoded by SF2911.
- β-D-fructose 1,6-bisphosphate + H2O -> phosphate + β-D-fructofuranose 6-phosphate in the cytosol. fructose-1,6-bisphosphatase, encoded by (SF2920) or (SF0538) or (SF4258) or (SF4003).
- D-glucopyranose 6-phosphate <-> β-D-fructofuranose 6-phosphate in the cytosol. glucose-6-phosphate isomerase, encoded by SF4180.